Degradation of aromatic compounds - Fervidicoccus fontis
KEGG pathway ffo01220
Organism: Fervidicoccus fontis (Prokaryotes > Archaea > Thermoproteota > Fervidicoccus)
The steps and any description are KEGG's general ones. This genome's genes are matched to them by orthology.
Class: Pathway map

[Reactions]
* Phenol => 4-Hydroxybenzoate. 4-Hydroxybenzoate <=> Phenol + CO2 (R01238, EC 4.1.1.61). Catalysed by flavin prenyltransferase: FFONT_0746.
